One subsystem of rbc (TOP)_flat (matthiaskoenig/sbmlutils), a genome-scale metabolic model of an organism or community that the file does not name: 3 reactions and 3 genes.

- S-Adenosyl-L-methionine + Dopamine -> 3moxtyr c + S-Adenosyl-L-homocysteine + H+ in the cytosol. DOPAMT, encoded by Comt_AT1 or Comt_AT2.
- S-Adenosyl-L-methionine + Nrpphr c -> S-Adenosyl-L-homocysteine + H+ + Normete L c in the cytosol. SALMCOM, encoded by Comt_AT2 or Comt_AT1.
- Adrnl c + S-Adenosyl-L-methionine -> S-Adenosyl-L-homocysteine + H+ + Mepi c in the cytosol. SALMCOM2, encoded by Comtd1_AT1.

Subsystem: Tyrosine metabolism